Transport [c, gm] in Saccharomyces cerevisiae S288C
Subsystem of The Consensus Genome-Scale Metabolic Model of Yeast (cltorrealba/DC_dFBA_Zenteno), a genome-scale metabolic model of Saccharomyces cerevisiae S288C. It holds 6 reactions.

reaction | equation | compartment | EC | gene rule | PMID
H2O transport, cytoplasm-Golgi membrane | H2O [cytoplasm] <=> H2O [Golgi membrane] | several | - | - | -
phosphate transport, cytoplasm-Golgi membrane | phosphate [cytoplasm] <=> phosphate [Golgi membrane] | several | - | - | -
H+ transport, cytoplasm-Golgi membrane | H+ [cytoplasm] <=> H+ [Golgi membrane] | several | - | - | -
carbon dioxide transport, cytoplasm-Golgi membrane | CO2 [cytoplasm] <=> CO2 [Golgi membrane] | several | - | - | -
ATP transport, cytoplasm-Golgi membrane | ATP [cytoplasm] <=> ATP [Golgi membrane] | several | - | - | -
ADP transport, cytoplasm-Golgi membrane | ADP [cytoplasm] <=> ADP [Golgi membrane] | several | - | - | -